Pyrimidine metabolism in Virgibacillus massiliensis Vm 5
Subsystem of EMBL GEMs Virgibacillus massiliensis Vm 5, a genome-scale metabolic model of Virgibacillus massiliensis Vm 5. It holds 4 reactions and 3 genes.
The model file names no subsystems; reactions are grouped by the subsystem or pathway that their identifiers have in BiGG, VMH, KEGG or MetaCyc, so a group may be only a fragment of its pathway.

1. DCMP deaminase (DCMPDA), EC 3.5.4.12
   DCMP + H+ + H2O <-> DUMP + Ammonium  (cytosol)
   Genes: WP_021291053.1

2. Pyrimidine-nucleoside phosphorylase (cytosine) (PYNP1), EC 2.4.2.2
   Cytosine + Alpha-D-Ribose 1-phosphate -> Cytidine + Phosphate  (cytosol)
   Genes: WP_031335516.1

3. ITP:cytidine 5'-phosphotransferase (ITCY), EC 2.7.1.48
   Cytidine + ITP -> CMP + H+ + IDP  (cytosol)
   Genes: WP_021291030.1

4. Uridine kinase (ITP:Uridine) (URIK3), EC 2.7.1.48
   ITP + Uridine -> H+ + IDP + UMP  (cytosol)
   Genes: WP_021291030.1

Genes: WP_021291053.1, WP_021291030.1, WP_031335516.1